# Biosynthesis of unsaturated fatty acids - Francisella tularensis subsp. holarctica PHIT-FT049
KEGG pathway fto01040
Organism: Francisella tularensis subsp. holarctica PHIT-FT049 (Prokaryotes > Bacteria > other Gammaproteobacteria > Francisella)
Projected from a reference pathway through KEGG orthologs, so not all of it need apply to this organism.
Class: Metabolism > Lipid metabolism

Reactions:
* Stearoyl-CoA => Oleoyl-CoA. Stearoyl-CoA + 2 Ferrocytochrome b5 + Oxygen + 2 H+ <=> Oleoyl-CoA + 2 Ferricytochrome b5 + 2 H2O (R02222, EC 1.14.19.1). Catalysed by stearoyl-CoA desaturase (Delta-9 desaturase): X557_08970.
* Palmitoyl-CoA => Palmitoleoyl-CoA. Palmitoyl-CoA + 2 Ferrocytochrome b5 + Oxygen + 2 H+ <=> Palmitoleoyl-CoA + 2 Ferricytochrome b5 + 2 H2O (R12173, EC 1.14.19.1). Catalysed by stearoyl-CoA desaturase (Delta-9 desaturase): X557_08970.
